filtered-Reactions.tbl (DriesClose/Validation-PaRMMoSaHN): kojibiose degradation
Organism: an organism or community that the file does not name
4 reactions and 3 genes.

1. 2-alpha-D-glucosyl-D-glucose:phosphate beta-D-glucosyltransferase (rxn05025_c0), EC 2.4.1.230
   Phosphate + 2-alpha-D-Glucosyl-D-glucose → D-Glucose + beta-D-Glucose 1-phosphate  (cytosol)
   Genes: EABAIN_02355 or EABAIN_09045

2. beta-D-Glucose 1-phosphate 1,6-phosphomutase (rxn01967_c0), EC 5.4.2.6
   beta-D-Glucose 1-phosphate ⇌ beta-D-Glucose 6-phosphate  (cytosol)
   Genes: EABAIN_02360

3. 2-alpha-D-glucosyl-D-glucose:phosphate beta-D-glucosyltransferase (rxn15664_c0), EC 2.4.1.230
   Phosphate + 2-alpha-D-Glucosyl-D-glucose → beta-D-Glucose + beta-D-Glucose 1-phosphate  (cytosol)
   Genes: EABAIN_02355 or EABAIN_09045

4. 2-alpha-D-glucosyl-D-glucose:phosphate beta-D-glucosyltransferase (rxn15665_c0), EC 2.4.1.230
   Phosphate + 2-alpha-D-Glucosyl-D-glucose → beta-D-Glucose 1-phosphate + ALPHA-D-GLUCOSE  (cytosol)
   Genes: EABAIN_02355 or EABAIN_09045

Genes: EABAIN_02360, EABAIN_02355, EABAIN_09045